Selenoamino acid metabolism in Pseudomonas aeruginosa PAO1
Subsystem of modelPOA_new (euba/BacArena), a genome-scale metabolic model of Pseudomonas aeruginosa PAO1. It holds 5 reactions and 6 genes.

- ATP + Thiamin monophosphate <=> ADP + Thiamin diphosphate. ATP:thiamin-phosphate phosphotransferase, encoded by thiL [PA4051].
- tRNA(Phe) + ATP + L-Phenylalanine => AMP + L-Phenylalanyl-tRNA(Phe) + Pyrophosphate. Phenylalanyl-tRNA synthetase, encoded by pheS [PA2740] and pheT [PA2739].
- ATP + tRNA(Leu) + L-Leucine => AMP + L-Leucyl-tRNA(Leu) + Pyrophosphate. Leucyl-tRNA synthetase, encoded by leuS [PA3987].
- Pseudomonas Lipid A Disaccharide + ATP => H+ + ADP + Pseudomonas aeruginosa Lipid A precursor. Pseudomonas Tetraacyldisaccharide 4'kinase, encoded by lpxK [PA2981].
- NADH + H+ + But-2-enoyl-[acyl-carrier protein] => NAD+ + Butyryl-[acyl-carrier protein]. Butyryl-[acyl-carrier protein]:malonyl-CoA C-acyltransferase(decarboxylating, oxoacyl- and enoyl-reducing and thioester-hydrolysing), encoded by fabI [PA1806].